One subsystem of Bacteroides fragilis YCH46 (ModelSEED/ProjectNotebooks), a genome-scale metabolic model of Bacteroides fragilis YCH46: 6 reactions and 10 genes.
The model file names no subsystems; reactions are grouped by the subsystem or pathway that their identifiers have in BiGG, VMH, KEGG or MetaCyc, so a group may be only a fragment of its pathway.

- D-Lactate + NAD <=> NADH + H+ + Pyruvate in the cytosol. (R)-Lactate:NAD+ oxidoreductase (EC 1.1.1.28), encoded by peg_2476.
- H+ + Pyruvate + ATP + Phosphate <=> PPi + Phosphoenolpyruvate + AMP in the cytosol. ATP:pyruvate,orthophosphate phosphotransferase (EC 2.7.9.1), encoded by peg_2904.
- Acetyl-CoA + Formate <=> Pyruvate + CoA in the cytosol. Acetyl-CoA:formate C-acetyltransferase (EC 2.3.1.54), encoded by peg_2015 or peg_4372.
- (R)-S-Lactoylglutathione <=> 2-Oxopropanal + GSH in the cytosol. (R)-S-Lactoylglutathione methylglyoxal-lyase (isomerizing) (EC 4.4.1.5), encoded by peg_2467.
- Oxaloacetate + H+ => Pyruvate + CO2 in the cytosol. Oxaloacetate carboxy-lyase (EC 1.1.1.38, 1.1.1.40, 4.1.1.112), encoded by peg_1044 or peg_2686 or peg_2685 or peg_2684.
- NADP + L-Malate => Pyruvate + NADPH + CO2 in the cytosol. (S)-Malate:NADP+ oxidoreductase(oxaloacetate-decarboxylating) (EC 1.1.1.40), encoded by peg_3659.

Genes: peg_2476, peg_2467, peg_2904, peg_2015, peg_4372, peg_1044, peg_2686, peg_2685, peg_2684, peg_3659

Subsystem: Pyruvate metabolism